Cardiolipin Biosynthesis CL(i-14:0/i-15:0/a-21:0/i-19:0)[rac] (PW599126)

Organism: Bos taurus
Category: Metabolic
Propagated by homology from PW450066

Description
Cardiolipin (CL) is an important component of the inner mitochondrial membrane where it constitutes about 20% of the total lipid composition. It is essential for the optimal function of numerous enzymes that are involved in mitochondrial energy metabolism (Wikipedia). Cardiolipin biosynthesis occurs mainly in the mitochondria, but there also exists an alternative synthesis route for CDP-diacylglycerol that takes place in the endoplasmic reticulum. This second route may supplement this pathway. All membrane-localized enzymes are coloured dark green in the image. First, dihydroxyacetone phosphate (or glycerone phosphate) from glycolysis is used by the cytosolic enzyme glycerol-3-phosphate dehydrogenase [NAD(+)] to synthesize sn-glycerol 3-phosphate. Second, the mitochondrial outer membrane enzyme glycerol-3-phosphate acyltransferase esterifies an acyl-group to the sn-1 position of sn-glycerol 3-phosphate to form 1-acyl-sn-glycerol 3-phosphate (lysophosphatidic acid or LPA). Third, the enzyme 1-acyl-sn-glycerol-3-phosphate acyltransferase converts LPA into phosphatidic acid (PA or 1,2-diacyl-sn-glycerol 3-phosphate) by esterifying an acyl-group to the sn-2 position of the glycerol backbone. PA is then transferred to the inner mitochondrial membrane to continue cardiolipin synthesis. Fourth, magnesium-dependent phosphatidate cytidylyltransferase catalyzes the conversion of PA into CDP-diacylglycerol. Fifth, CDP-diacylglycerol--glycerol-3-phosphate 3-phosphatidyltransferase synthesizes phosphatidylglycerophosphate (PGP). Sixth, phosphatidylglycerophosphatase and protein-tyrosine phosphatase dephosphorylates PGP to form phosphatidylglycerol (PG). Last, cardiolipin synthase catalyzes the synthesis of cardiolipin by transferring a phosphatidyl group from a second CDP-diacylglycerol to PG. It requires a divalent metal cation cofactor.

Reactions among these elements
1. Dihydroxyacetone phosphate + NADH => Glycerol 3-phosphate + NAD; catalysed by Glycerol-3-phosphate dehydrogenase [NAD(+)], cytoplasmic (GPD1)
2. Isotetradecanoyl-CoA + Glycerol 3-phosphate => Coenzyme A + LysoPA(i-14:0/0:0); catalysed by Glycerol-3-phosphate acyltransferase
3. LysoPA(i-14:0/0:0) + Isopentadecanoyl-CoA => PA(i-14:0/i-15:0) + Coenzyme A; catalysed by 1-Acyl-sn-glycerol-3-phosphate acyltransferase epsilon
4. Cytidine triphosphate + PA(i-14:0/i-15:0) => Pyrophosphate + CDP-DG(i-14:0/i-15:0); catalysed by Phosphatidate cytidylyltransferase 2
5. CDP-DG(i-14:0/i-15:0) + Glycerol 3-phosphate => PGP(i-14:0/i-15:0) + Cytidine monophosphate; catalysed by CDP-diacylglycerol--glycerol-3-phosphate 3-phosphatidyltransferase, mitochondrial

Proteins
Glycerol-3-phosphate dehydrogenase [NAD(+)], cytoplasmic (GPD1, Q5EA88); Glycerol-3-phosphate dehydrogenase [NAD(+)], cytoplasmic (GPD1, Q2HJE6); Phosphatidate cytidylyltransferase 2 (CDS2, A0JNC1); CDP-diacylglycerol--glycerol-3-phosphate 3-phosphatidyltransferase, mitochondrial (PGS1, Q2KJ28); Glycerol-3-phosphate acyltransferase; 1-Acyl-sn-glycerol-3-phosphate acyltransferase epsilon; Phosphatidylglycerophosphatase and protein-tyrosine phosphatase 1; Cardiolipin synthase

Genes in the diagram
GPAM, AGPAT4, PTPMT1, CRLS1

Metabolites
CDP-DG(a-21:0/i-19:0); CDP-DG(i-14:0/i-15:0); Coenzyme A; Cytidine monophosphate; Cytidine triphosphate; Dihydroxyacetone phosphate; Glycerol 3-phosphate; Hydrogen Ion; Isopentadecanoyl-CoA; Isotetradecanoyl-CoA; LysoPA(i-14:0/0:0); NAD; NADH; PA(i-14:0/i-15:0); PG(16:0/16:0); PGP(i-14:0/i-15:0); Phosphate; Pyrophosphate; Water